Generic genome-scale metabolic model of Homo sapiens (QuantitativeBiology/ai-hackathon-humangem): Glycosphingolipid metabolism
Organism: Homo sapiens
25 reactions and 60 genes.

reaction | equation | compartment | EC | gene rule | PMID
MAR00787: D-Glucosyl-N-acylsphingosine glucohydrolase | glucosylceramide pool + H2O → ceramide pool + glucose | lysosome | 3.2.1.45 | GBA1 or SAPCD1 | -
MAR00794: 3beta-Hydroxyandrost-5-en-17-one 3-sulfate sulfohydrolase | dehydroepiandrosterone sulfate + H2O → dehydroepiandrosterone + H+ + sulfate | cytosol | 3.1.6.2 | STS | -
MAR00797: Sphingomyelin cholinephosphohydrolase | H2O + SM pool → ceramide pool + H+ + phosphocholine | lysosome | 3.1.4.12 | SMPD3 or SMPD2 or SMPD4 or SMPD1 or ENPP7 | -
MAR00808: beta-N-acetylhexosaminidase (globoside) | globoside + H2O → globotriaosylceramide + N-acetylgalactosamine | lysosome | 3.2.1.52 | HEXB or HEXD or HEXA | -
MAR00804: alpha-galactosidase (globotriaosylceramide) | globotriaosylceramide + H2O → galactose + LacCer pool | lysosome | 3.2.1.22 | GLA and PSAP | 8804427, 10838196
MAR00832: beta-galactosidase (GM1) | GM1 + H2O → galactose + GM2 | lysosome | 3.2.1.23 | LCT and GLB1L and GLB1 and TMPPE | -
MAR00835: GM2 ganglioside activator (GM2) | GM2 + GM2A → GM2A-GM2 | lysosome | - | GM2A | -
MAR00836: beta-N-acetylhexosaminidase (GM2A-GM2) | GM2A-GM2 + H2O → GM2A + GM3 + N-acetylgalactosamine | lysosome | 3.2.1.52 | HEXB or HEXD or HEXA | -
MAR00826: exo-alpha-sialidase (GM3) | GM3 + H2O → LacCer pool + N-acetylneuraminate | lysosome | 3.2.1.18 | NEU2 or NEU3 or NEU4 or NEU1 | -
MAR00834: Acylneuraminyl hydrolase | H2O + GM4 → D-galactosyl-N-acylsphingosine + H+ + N-acetylneuraminate | lysosome | 3.2.1.18 | NEU2 or NEU3 or NEU4 or NEU1 | -
MAR00792: 3'-Phosphoadenylylsulfate:galactosylceramide 3'-sulfotransferase | D-galactosyl-N-acylsphingosine + PAPS → H+ + PAP + sulfatide | lysosome | 2.8.2.11 | GAL3ST1 | -
MAR00790: Sulfatide sulfohydrolase | H2O + sulfatide → D-galactosyl-N-acylsphingosine + H+ + sulfate | lysosome | 3.1.6.8 | ARSD or ARSA or ARSL | -
MAR00793: galactosylceramidase (D-galactosyl-N-acylsphingosine) | D-galactosyl-N-acylsphingosine + H2O → ceramide pool + glucose | lysosome | 3.2.1.46 | GALC | -
MAR00914: galactosylceramidase (psychosine) | H2O + psychosine → galactose + sphingosine | lysosome | 3.2.1.46 | GALC | 8281145
MAR00915: 3'-Phosphoadenylylsulfate:galactosylsphingosine sulfotransferase | PAPS + psychosine ⇌ H+ + PAP + psychosine sulfate | cytosol | 2.8.2.11 | GAL3ST1 | 1330860, 1330860, 1330860, 1330860
MAR00919: UDP-alpha-D-galactose:N-acylsphingosine D-galactosyltransferase | ceramide pool + UDP-galactose → D-galactosyl-N-acylsphingosine + H+ + UDP | cytosol | 2.4.1.47 | UGT8 | 9125199, 423891, 423891, 423891, 9125199, 9125199
MAR00924: D-galactosyl-N-acylsphingosine to digalactosylceramide conversion | D-galactosyl-N-acylsphingosine + UDP-galactose → digalactosylceramide + H+ + UDP | cytosol | 2.4.1.- | GLT8D1 or B4GALT7 or B4GALT1 or B4GALT2 or A4GNT or B4GALT6 or GLT8D2 or B4GALT4 or GCNT7 or GBGT1 or B4GALT5 or B4GALT3 or B3GALT2 or B4GALNT2 or MGAT5B or B3GALT1 or B3GALT5 or B3GLCT or POFUT4 or GLT6D1 or B3GNT9 or ALG1L2 | 7930586, 7930586, 7930586
MAR00920: UDP-alpha-D-galactose:N-acylsphingosine D-galactosyltransferase | ceramide pool + UDP-galactose → D-galactosyl-N-acylsphingosine + H+ + UDP | Golgi apparatus | 2.4.1.47 | UGT8 | 9125199, 423891, 423891, 423891, 9125199, 9125199
MAR00925: D-galactosyl-N-acylsphingosine to digalactosylceramide conversion | D-galactosyl-N-acylsphingosine + UDP-galactose → digalactosylceramide + H+ + UDP | Golgi apparatus | 2.4.1.- | GLT8D1 or B4GALT7 or POMGNT1 or B4GALT1 or GALNT7 or B4GALT2 or A4GNT or B4GALT6 or PIGZ or GLT8D2 or B4GALT4 or GCNT7 or GBGT1 or B3GNT7 or B4GALT5 or B4GALT3 or B3GALT2 or STT3B or B4GALNT2 or B3GALT1 or POFUT3 or B4GALNT4 or B3GALT5 or FUT4 or POFUT4 or GLT6D1 or B3GNT9 or ALG1L2 | 7930586, 7930586, 7930586
MAR00921: UDP-alpha-D-galactose:N-acylsphingosine D-galactosyltransferase | ceramide pool + UDP-galactose → D-galactosyl-N-acylsphingosine + H+ + UDP | endoplasmic reticulum | 2.4.1.47 | UGT8 | 9125199, 423891, 423891, 423891, 9125199, 9125199
MAR00926: glucosylceramide pool to LacCer pool conversion | glucosylceramide pool + UDP-galactose → H+ + LacCer pool + UDP | cytosol | 2.4.1.- | GLT8D1 or B4GALT7 or B4GALT1 or B4GALT2 or A4GNT or B4GALT6 or GLT8D2 or B4GALT4 or GCNT7 or GBGT1 or B4GALT5 or B4GALT3 or B3GALT2 or B4GALNT2 or B3GALT1 or FUT9 or B3GNT3 or B4GALNT4 or B3GALT5 or FUT4 or POFUT4 or GLT6D1 or B3GNT9 or ALG1L2 | 11172001, 11172001, 11172001
MAR03248: N-Acylsphingosine Galactosyltransferase | ceramide pool + UDP-galactose → D-galactosyl-N-acylsphingosine + H+ + UDP | extracellular | 2.4.1.47 | - | 423891, 9125199
MAR03249: N-Acylsphingosine Galactosyltransferase | ceramide pool + UDP-galactose → D-galactosyl-N-acylsphingosine + H+ + UDP | nucleus | 2.4.1.47 | - | 423891, 9125199
MAR03251: Galactosylceramide Sulfotransferase | PAPS + psychosine → H+ + PAP + psychosine sulfate | Golgi apparatus | 2.8.2.11 | GAL3ST1 | 1330860
MAR03253: Galactosylceramide Sulfotransferase | LacCer pool + PAPS → lactosylceramide sulfate + PAP | Golgi apparatus | 2.8.2.11 | GAL3ST1 | 1330860

Genes: GBA1, SAPCD1, ARSD, ARSA, ARSL, GAL3ST1, GALC, STS, SMPD3, SMPD2, SMPD4, SMPD1, ENPP7, GLA, PSAP, HEXB, HEXD, HEXA, NEU2, NEU3, NEU4, NEU1, LCT, GLB1L, GLB1, TMPPE, GM2A, UGT8, GLT8D1, B4GALT7, B4GALT1, B4GALT2, A4GNT, B4GALT6, GLT8D2, B4GALT4, GCNT7, GBGT1, B4GALT5, B4GALT3, B3GALT2, B4GALNT2, MGAT5B, B3GALT1, B3GALT5, B3GLCT, POFUT4, GLT6D1, B3GNT9, ALG1L2, POMGNT1, GALNT7, PIGZ, B3GNT7, STT3B, POFUT3, B4GALNT4, FUT4, FUT9, B3GNT3